One subsystem of L_paracasei (cdanielmachado/carveme_paper), a genome-scale metabolic model of an organism or community that the file does not name: 13 reactions and 2 genes.
The model file names no subsystems; reactions are grouped by the subsystem or pathway that their identifiers have in BiGG, VMH, KEGG or MetaCyc, so a group may be only a fragment of its pathway.

reaction | equation | compartment | EC | gene rule | PMID
Acetyl CoA C acyltransferase  decanoyl CoA | Acetyl-CoA + Decanoyl CoA ⇌ 3-Oxododecanoyl-CoA + CoA | cytosol | 2.3.1.16 | - | -
Acyl CoA dehydrogenase  decanoyl CoA | NAD+ + Decanoyl CoA ⇌ Trans-Dec-2-enoyl-CoA + H+ + NADH | cytosol | 1.1.1, 1.3.99.3 | - | -
Fatty acid  CoA ligase  Iso C140 | ATP + CoA + Fatty acid (Iso-C14:0) → AMP + Diphosphate + Iso C140 CoA | cytosol | - | ATCCSD5275_00027 | -
1 acylglycerol 3 phosphate O acyltransferase | 0.1 Palmitoyl-CoA (n-C16:0CoA) + 0.03 Tetradecanoyl-CoA (n-C14:0CoA) + 0.01 1 Acyl sn glycerol 3 phsophate + 0.07 Iso C170 CoA + 0.17 Anteiso C170 CoA + 0.01 Iso C140 CoA + 0.2 Iso C150 CoA + 0.34 Anteiso C150 CoA + 0.05 Iso C160 CoA + 0.03 Stearyl CoA n C180CoA ⇌ CoA + 0.01 1 2 diacyl sn glycerol 3 phosphate | cytosol | - | ATCCSD5275_00188 | -
Phosphatidic acid phosphatase | H2O + 0.01 1 2 diacyl sn glycerol 3 phosphate → Phosphate + 0.01 1 2 diacylglycerol | cytosol | - | - | -
UDP glucosyltransferase  diglucosyl | 2 UDPglucose + 0.01 1 2 diacylglycerol → 2 H+ + 2 UDP + 0.01 Diglucosyl 1 2 diacylglycerol | cytosol | - | - | -
Glycerol 3 phosphate O acyltransferase | Glycerol 3-phosphate + 0.1 Palmitoyl-CoA (n-C16:0CoA) + 0.03 Tetradecanoyl-CoA (n-C14:0CoA) + 0.07 Iso C170 CoA + 0.17 Anteiso C170 CoA + 0.01 Iso C140 CoA + 0.2 Iso C150 CoA + 0.34 Anteiso C150 CoA + 0.05 Iso C160 CoA + 0.03 Stearyl CoA n C180CoA → CoA + 0.01 1 Acyl sn glycerol 3 phsophate | cytosol | - | - | -
Fatty acid  CoA ligase  anteiso C150 | ATP + CoA + Fatty acid (Anteiso-C15:0) → AMP + Diphosphate + Anteiso C150 CoA | cytosol | - | ATCCSD5275_00027 | -
Fatty acid  CoA ligase  Iso C150 | ATP + CoA + Fatty acid (Iso-C15:0) → AMP + Diphosphate + Iso C150 CoA | cytosol | - | ATCCSD5275_00027 | -
Fatty acid  CoA ligase  Iso C160 | ATP + CoA + Fatty acid (iso-C16:0) → AMP + Diphosphate + Iso C160 CoA | cytosol | - | ATCCSD5275_00027 | -
Fatty acid  CoA ligase  anteiso C170 | ATP + CoA + Fatty acid (Anteiso-C17:0) → AMP + Diphosphate + Anteiso C170 CoA | cytosol | - | ATCCSD5275_00027 | -
Fatty acid  CoA ligase  Iso C170 | ATP + CoA + Fatty acid (Iso-C17:0) → AMP + Diphosphate + Iso C170 CoA | cytosol | - | ATCCSD5275_00027 | -
3 hydroxyacyl CoA dehydrogenase | NAD+ + 3-Hydroxy-2-methylpropanoate → H+ + NADH + S Methylmalonate semialdehyde | cytosol | - | - | -

Subsystem: Lipids